m9-EX_glc_e7.44-EX_h2o2_e0.5-oxidative_stress_7minContext_Model (extrevaro/e-merlin): Glycerophospholipid metabolism
Organism: Pseudomonas putida KT2440
72 reactions and 19 genes.
The model file names no subsystems; reactions are grouped by the subsystem or pathway that their identifiers have in BiGG, VMH, KEGG or MetaCyc, so a group may be only a fragment of its pathway.

reaction | equation | compartment | EC | gene rule | PMID
2 acyl acyl carrier protein glycerophospho glycerol acyltransferase  n C160 | 2-Acyl-sn-glycero-3-phosphoglycerol (n-C16:0) + Palmitoyl-ACP (n-C16:0ACP) → Acyl carrier protein + Phosphatidylglycerol (dihexadecanoyl, n-C16:0) | cytosol | - | PP_1700 | -
2 acyl acyl carrier protein glycerophospho glycerol acyltransferase  n C160 | 2-Acyl-sn-glycero-3-phosphoglycerol (n-C16:1) + Cis-hexadec-9-enoyl-[acyl-carrier protein] (n-C16:1) → Acyl carrier protein + Phosphatidylglycerol (dihexadec-9-enoyl, n-C16:1) | cytosol | - | PP_1700 | -
Cyclopropane fatty acid synthase (Phosphatidylglycerol, n-C16:0) | 2 S-Adenosyl-L-methionine + Phosphatidylglycerol (dihexadec-9-enoyl, n-C16:1) → 2 S-Adenosyl-L-homocysteine + Cyclopropane phosphatidylglycerol (dihexadec-9,10-cyclo-anoyl, n-C16:0 cyclo) + 2 H+ | cytosol | 2.1.1.79 | PP_2734 or PP_5365 | -
2 acyl acyl carrier protein glycerophospho glycerol acyltransferase  n C160 | 2-Acyl-sn-glycero-3-phosphoglycerol (n-C18:0) + Octadecanoyl-ACP (n-C18:0ACP) → Acyl carrier protein + Phosphatidylglycerol (dioctadecanoyl, n-C18:0) | cytosol | - | PP_1700 | -
2 acyl acyl carrier protein glycerophospho glycerol acyltransferase  n C160 | 2-Acyl-sn-glycero-3-phosphoglycerol (n-C18:1) + Cis-octadec-11-enoyl-[acyl-carrier protein] (n-C18:1) → Acyl carrier protein + Phosphatidylglycerol (dioctadec-11-enoyl, n-C18:1) | cytosol | - | PP_1700 | -
Cyclopropane fatty acid synthase (Phosphatidylglycerol, n-C18:0) | 2 S-Adenosyl-L-methionine + Phosphatidylglycerol (dioctadec-11-enoyl, n-C18:1) → 2 S-Adenosyl-L-homocysteine + Cyclopropane phosphatidylglycerol (dioctadec-11,12-cyclo-anoyl, n-C18:0 cyclo) + 2 H+ | cytosol | 2.1.1.79 | PP_2734 | -
2 acyl acyl carrier protein glycerophospho glycerol acyltransferase  n C160 | 2-Acyl-sn-glycero-3-phosphoethanolamine (n-C16:0) + Palmitoyl-ACP (n-C16:0ACP) → Acyl carrier protein + Phosphatidylethanolamine (dihexadecanoyl, n-C16:0) | cytosol | - | PP_1700 | -
2 acyl acyl carrier protein glycerophospho glycerol acyltransferase  n C160 | 2-Acyl-sn-glycero-3-phosphoethanolamine (n-C16:1) + Cis-hexadec-9-enoyl-[acyl-carrier protein] (n-C16:1) → Acyl carrier protein + Phosphatidylethanolamine (dihexadec-9enoyl, n-C16:1) | cytosol | - | PP_1700 | -
Cyclopropane fatty acid synthase (Phosphatidylethanolamine, n-C16:0) | 2 S-Adenosyl-L-methionine + Phosphatidylethanolamine (dihexadec-9enoyl, n-C16:1) → 2 S-Adenosyl-L-homocysteine + Cyclopropane phosphatidylethanolamine (dihexadec-9,10-cyclo-anoyl, n-C16:0 cyclo) + 2 H+ | cytosol | 2.1.1.79 | PP_2734 or PP_5365 | -
2 acyl acyl carrier protein glycerophospho glycerol acyltransferase  n C160 | 2-Acyl-sn-glycero-3-phosphoethanolamine (n-C18:0) + Octadecanoyl-ACP (n-C18:0ACP) → Acyl carrier protein + Phosphatidylethanolamine (dioctadecanoyl, n-C18:0) | cytosol | - | PP_1700 | -
2 acyl acyl carrier protein glycerophospho glycerol acyltransferase  n C160 | 2-Acyl-sn-glycero-3-phosphoethanolamine (n-C18:1) + Cis-octadec-11-enoyl-[acyl-carrier protein] (n-C18:1) → Acyl carrier protein + Phosphatidylethanolamine (dioctadec-11-enoyl, n-C18:1) | cytosol | - | PP_1700 | -
Cyclopropane fatty acid synthase (Phosphatidylethanolamine, n-C18:0) | 2 S-Adenosyl-L-methionine + Phosphatidylethanolamine (dioctadec-11-enoyl, n-C18:1) → 2 S-Adenosyl-L-homocysteine + Cyclopropane phosphatidylethanolamine (dioctadec-11,12-cyclo-anoyl, n-C18:0 cyclo) + 2 H+ | cytosol | 2.1.1.79 | PP_2734 | -
Acyl-phosphate:glycerol-3-phosphate acyltransferase (C12:0) | Dodecanoly-phosphate (n-C12:0) + Glycerol 3-phosphate → 1-dodecanoyl-sn-glycerol 3-phosphate + H+ + Phosphate | cytosol | - | PP_0391 | -
Acyl-phosphate:glycerol-3-phosphate acyltransferase (C14:0) | Glycerol 3-phosphate + Tetradecanoyl-phosphate (n-C14:0) → 1-tetradecanoyl-sn-glycerol 3-phosphate + H+ + Phosphate | cytosol | - | PP_0391 | -
1-tetradecanoyl-sn-glycerol 3-phosphate O-acyltransferase (n-C14:0) | 1-tetradecanoyl-sn-glycerol 3-phosphate + Myristoyl-ACP (n-C14:0ACP) → Acyl carrier protein + 1,2-ditetradecanoyl-sn-glycerol 3-phosphate | cytosol | 2.3.1.51 | PP_0058 or PP_1844 | -
CDP-diacylglycerol synthetase (n-C14:0) | CTP C9H12N3O14P3 + H+ + 1,2-ditetradecanoyl-sn-glycerol 3-phosphate → CDP-1,2-ditetradecanoylglycerol + Diphosphate | cytosol | 2.7.7.41 | PP_1596 | -
Phosphatidylglycerol synthase (n-C14:0) | CDP-1,2-ditetradecanoylglycerol + Glycerol 3-phosphate → CMP C9H12N3O8P + H+ + Phosphatidylglycerophosphate (ditetradecanoyl, n-C14:0) | cytosol | - | PP_4097 | -
Phosphatidylglycerol phosphate phosphatase (n-C14:0) | H2O + Phosphatidylglycerophosphate (ditetradecanoyl, n-C14:0) → Phosphate + Phosphatidylglycerol (ditetradecanoyl, n-C14:0) | cytosol | - | PP_0520 | -
Phosphatidylserine syntase (n-C14:0) | CDP-1,2-ditetradecanoylglycerol + L-Serine → CMP C9H12N3O8P + H+ + Phosphatidylserine (ditetradecanoyl, n-C14:0) | cytosol | - | PP_3664 or PP_4677 | -
Phosphatidylserine decarboxylase (n-C14:0) | H+ + Phosphatidylserine (ditetradecanoyl, n-C14:0) → CO2 + Phosphatidylethanolamine (ditetradecanoyl, n-C14:0) | cytosol | - | PP_4908 | -
Acyl-phosphate:glycerol-3-phosphate acyltransferase (C14:1) | Glycerol 3-phosphate + Tetradecanoyl-phosphate (n-C14:1) → 1-tetradec-7-enoyl-sn-glycerol 3-phosphate + H+ + Phosphate | cytosol | - | PP_0391 | -
Acyl-phosphate:glycerol-3-phosphate acyltransferase (C16:0) | Glycerol 3-phosphate + Hexadecanoyl-phosphate (n-C16:0) → 1-hexadecanoyl-sn-glycerol 3-phosphate + H+ + Phosphate | cytosol | - | PP_0391 | -
1-hexadecanoyl-sn-glycerol 3-phosphate O-acyltransferase (n-C16:0) | 1-hexadecanoyl-sn-glycerol 3-phosphate + Palmitoyl-ACP (n-C16:0ACP) → Acyl carrier protein + 1,2-dihexadecanoyl-sn-glycerol 3-phosphate | cytosol | 2.3.1.51 | PP_0058 or PP_1844 | -
CDP-diacylglycerol synthetase (n-C16:0) | CTP C9H12N3O14P3 + H+ + 1,2-dihexadecanoyl-sn-glycerol 3-phosphate → CDP-1,2-dihexadecanoylglycerol + Diphosphate | cytosol | 2.7.7.41 | PP_1596 | -
Phosphatidylglycerol synthase (n-C16:0) | CDP-1,2-dihexadecanoylglycerol + Glycerol 3-phosphate → CMP C9H12N3O8P + H+ + Phosphatidylglycerophosphate (dihexadecanoyl, n-C16:0) | cytosol | 2.7.8.5 | PP_4097 | -
Phosphatidylglycerol phosphate phosphatase (n-C16:0) | H2O + Phosphatidylglycerophosphate (dihexadecanoyl, n-C16:0) → Phosphate + Phosphatidylglycerol (dihexadecanoyl, n-C16:0) | cytosol | 3.1.3.27 | PP_0520 | -
Phosphatidylserine syntase (n-C16:0) | CDP-1,2-dihexadecanoylglycerol + L-Serine → CMP C9H12N3O8P + H+ + Phosphatidylserine (dihexadecanoyl, n-C16:0) | cytosol | 2.7.8.8 | PP_3664 or PP_4677 | -
Phosphatidylserine decarboxylase (n-C16:0) | H+ + Phosphatidylserine (dihexadecanoyl, n-C16:0) → CO2 + Phosphatidylethanolamine (dihexadecanoyl, n-C16:0) | cytosol | 4.1.1.65 | PP_4908 | -
Acyl-phosphate:glycerol-3-phosphate acyltransferase (C16:1) | Glycerol 3-phosphate + Hexadecanoyl-phosphate (n-C16:1) → 1-hexadec-9-enoyl-sn-glycerol 3-phosphate + H+ + Phosphate | cytosol | - | PP_0391 | -
1-hexadec-7-enoyl-sn-glycerol 3-phosphate O-acyltransferase (n-C16:1) | 1-hexadec-9-enoyl-sn-glycerol 3-phosphate + Cis-hexadec-9-enoyl-[acyl-carrier protein] (n-C16:1) → Acyl carrier protein + 1,2-dihexadec-9-enoyl-sn-glycerol 3-phosphate | cytosol | 2.3.1.51 | PP_0058 or PP_1844 | -
CDP-diacylglycerol synthetase (n-C16:1) | CTP C9H12N3O14P3 + H+ + 1,2-dihexadec-9-enoyl-sn-glycerol 3-phosphate → CDP-1,2-dihexadec-9-enoylglycerol + Diphosphate | cytosol | 2.7.7.41 | PP_1596 | -
Phosphatidylglycerol synthase (n-C16:1) | CDP-1,2-dihexadec-9-enoylglycerol + Glycerol 3-phosphate → CMP C9H12N3O8P + H+ + Phosphatidylglycerophosphate (dihexadec-9-enoyl, n-C16:1) | cytosol | 2.7.8.5 | PP_4097 | -
Phosphatidylglycerol phosphate phosphatase (n-C16:1) | H2O + Phosphatidylglycerophosphate (dihexadec-9-enoyl, n-C16:1) → Phosphate + Phosphatidylglycerol (dihexadec-9-enoyl, n-C16:1) | cytosol | 3.1.3.27 | PP_0520 | -
Phosphatidylserine syntase (n-C16:1) | CDP-1,2-dihexadec-9-enoylglycerol + L-Serine → CMP C9H12N3O8P + H+ + Phosphatidylserine (dihexadec-9-enoyl, n-C16:1) | cytosol | 2.7.8.8 | PP_3664 or PP_4677 | -
Phosphatidylserine decarboxylase (n-C16:1) | H+ + Phosphatidylserine (dihexadec-9-enoyl, n-C16:1) → CO2 + Phosphatidylethanolamine (dihexadec-9enoyl, n-C16:1) | cytosol | 4.1.1.65 | PP_4908 | -
Acyl-phosphate:glycerol-3-phosphate acyltransferase (C18:0) | Glycerol 3-phosphate + Octadecanoyl-phosphate (n-C18:0) → 1-octadecanoyl-sn-glycerol 3-phosphate + H+ + Phosphate | cytosol | - | PP_0391 | -
1-octadecanoyl-sn-glycerol 3-phosphate O-acyltransferase (n-C18:0) | 1-octadecanoyl-sn-glycerol 3-phosphate + Octadecanoyl-ACP (n-C18:0ACP) → Acyl carrier protein + 1,2-dioctadecanoyl-sn-glycerol 3-phosphate | cytosol | 2.3.1.51 | PP_0058 or PP_1844 | -
CDP-diacylglycerol synthetase (n-C18:0) | CTP C9H12N3O14P3 + H+ + 1,2-dioctadecanoyl-sn-glycerol 3-phosphate → CDP-1,2-dioctadecanoylglycerol + Diphosphate | cytosol | 2.7.7.41 | PP_1596 | -
Phosphatidylglycerol synthase (n-C18:0) | CDP-1,2-dioctadecanoylglycerol + Glycerol 3-phosphate → CMP C9H12N3O8P + H+ + Phosphatidylglycerophosphate (dioctadecanoyl, n-C18:0) | cytosol | 2.7.8.5 | PP_4097 | -
Phosphatidylglycerol phosphate phosphatase (n-C18:0) | H2O + Phosphatidylglycerophosphate (dioctadecanoyl, n-C18:0) → Phosphate + Phosphatidylglycerol (dioctadecanoyl, n-C18:0) | cytosol | 3.1.3.27 | PP_0520 | -
Phosphatidylserine syntase (n-C18:0) | CDP-1,2-dioctadecanoylglycerol + L-Serine → CMP C9H12N3O8P + H+ + Phosphatidylserine (dioctadecanoyl, n-C18:0) | cytosol | 2.7.8.8 | PP_3664 or PP_4677 | -
Phosphatidylserine decarboxylase (n-C18:0) | H+ + Phosphatidylserine (dioctadecanoyl, n-C18:0) → CO2 + Phosphatidylethanolamine (dioctadecanoyl, n-C18:0) | cytosol | 4.1.1.65 | PP_4908 | -
Acyl-phosphate:glycerol-3-phosphate acyltransferase (C18:1) | Glycerol 3-phosphate + Octadecanoyl-phosphate (n-C18:1) → 1-octadec-11-enoyl-sn-glycerol 3-phosphate + H+ + Phosphate | cytosol | - | PP_0391 | -
1-octadec-7-enoyl-sn-glycerol 3-phosphate O-acyltransferase (n-C18:1) | 1-octadec-11-enoyl-sn-glycerol 3-phosphate + Cis-octadec-11-enoyl-[acyl-carrier protein] (n-C18:1) → Acyl carrier protein + 1,2-dioctadec-11-enoyl-sn-glycerol 3-phosphate | cytosol | 2.3.1.51 | PP_0058 or PP_1844 | -
CDP-diacylglycerol synthetase (n-C18:1) | CTP C9H12N3O14P3 + H+ + 1,2-dioctadec-11-enoyl-sn-glycerol 3-phosphate → CDP-1,2-dioctadec-11-enoylglycerol + Diphosphate | cytosol | 2.7.7.41 | PP_1596 | -
Phosphatidylglycerol synthase (n-C18:1) | CDP-1,2-dioctadec-11-enoylglycerol + Glycerol 3-phosphate → CMP C9H12N3O8P + H+ + Phosphatidylglycerophosphate (dioctadec-11-enoyl, n-C18:1) | cytosol | 2.7.8.5 | PP_4097 | -
Phosphatidylglycerol phosphate phosphatase (n-C18:1) | H2O + Phosphatidylglycerophosphate (dioctadec-11-enoyl, n-C18:1) → Phosphate + Phosphatidylglycerol (dioctadec-11-enoyl, n-C18:1) | cytosol | 3.1.3.27 | PP_0520 | -
Phosphatidylserine syntase (n-C18:1) | CDP-1,2-dioctadec-11-enoylglycerol + L-Serine → CMP C9H12N3O8P + H+ + Phosphatidylserine (dioctadec-11-enoyl, n-C18:1) | cytosol | 2.7.8.8 | PP_3664 or PP_4677 | -
Phosphatidylserine decarboxylase (n-C18:1) | H+ + Phosphatidylserine (dioctadec-11-enoyl, n-C18:1) → CO2 + Phosphatidylethanolamine (dioctadec-11-enoyl, n-C18:1) | cytosol | 4.1.1.65 | PP_4908 | -
Glycerol-3-phosphate acyltransferase (C12:0) | Dodecanoyl-ACP (n-C12:0ACP) + Glycerol 3-phosphate → 1-dodecanoyl-sn-glycerol 3-phosphate + Acyl carrier protein | cytosol | 2.3.1.15 | PP_1520 | -
Glycerol-3-phosphate acyltransferase (C14:0) | Glycerol 3-phosphate + Myristoyl-ACP (n-C14:0ACP) → 1-tetradecanoyl-sn-glycerol 3-phosphate + Acyl carrier protein | cytosol | 2.3.1.15 | PP_1520 | -
Glycerol-3-phosphate acyltransferase (C14:1) | Glycerol 3-phosphate + Cis-tetradec-7-enoyl-[acyl-carrier protein] (n-C14:1) → 1-tetradec-7-enoyl-sn-glycerol 3-phosphate + Acyl carrier protein | cytosol | 2.3.1.15 | PP_1520 | -
Glycerol-3-phosphate acyltransferase (C16:0) | Glycerol 3-phosphate + Palmitoyl-ACP (n-C16:0ACP) → 1-hexadecanoyl-sn-glycerol 3-phosphate + Acyl carrier protein | cytosol | 2.3.1.15 | PP_1520 | -
Glycerol-3-phosphate acyltransferase (C16:1) | Glycerol 3-phosphate + Cis-hexadec-9-enoyl-[acyl-carrier protein] (n-C16:1) → 1-hexadec-9-enoyl-sn-glycerol 3-phosphate + Acyl carrier protein | cytosol | 2.3.1.15 | PP_1520 | -
Glycerol-3-phosphate acyltransferase (C18:0) | Glycerol 3-phosphate + Octadecanoyl-ACP (n-C18:0ACP) → 1-octadecanoyl-sn-glycerol 3-phosphate + Acyl carrier protein | cytosol | 2.3.1.15 | PP_1520 | -
Glycerol-3-phosphate acyltransferase (C18:1) | Glycerol 3-phosphate + Cis-octadec-11-enoyl-[acyl-carrier protein] (n-C18:1) → 1-octadec-11-enoyl-sn-glycerol 3-phosphate + Acyl carrier protein | cytosol | 2.3.1.15 | PP_1520 | -
Choline phosphate phosphatase | H2O + Choline phosphate C5H13NO4P → Choline C5H14NO + Phosphate | cytosol | 3.1.3.75 | PP_5130 | -
Ethanolamine phosphate phosphatase | H2O + Ethanolamine phosphate C2H7NO4P → Ethanolamine + Phosphate | cytosol | 3.1.3.75 | PP_5130 | -
Cardiolipin synthase (periplasmic, n-C12:0) | 2 Phosphatidylglycerol (didodecanoyl, n-C12:0) ⇌ Cardiolipin (tetradodecanoyl, n-C12:0) + Glycerol | periplasm | - | PP_3264 or PP_5364 | -
Cardiolipin synthase (periplasmic, n-C14:0) | 2 Phosphatidylglycerol (ditetradecanoyl, n-C14:0) ⇌ Cardiolipin (tetratetradecanoyl, n-C14:0) + Glycerol | periplasm | - | PP_3264 or PP_5364 | -
Cardiolipin synthase (periplasmic, n-C14:1) | 2 Phosphatidylglycerol (ditetradec-7-enoyl, n-C14:1) ⇌ Cardiolipin (tetratetradec-7-enoyl, n-C14:1) + Glycerol | periplasm | - | PP_3264 or PP_5364 | -
Cardiolipin synthase (periplasmic, n-C16:0) | 2 Phosphatidylglycerol (dihexadecanoyl, n-C16:0) ⇌ Cardiolipin (tetrahexadecanoyl, n-C16:0) + Glycerol | periplasm | - | PP_3264 or PP_5364 | -
Cardiolipin synthase (periplasmic, n-C16:1) | 2 Phosphatidylglycerol (dihexadec-9-enoyl, n-C16:1) ⇌ Cardiolipin (tetrahexadec-9-enoyl, n-C16:1) + Glycerol | periplasm | - | PP_3264 or PP_5364 | -
Cardiolipin synthase (periplasmic, n-C18:0) | 2 Phosphatidylglycerol (dioctadecanoyl, n-C18:0) ⇌ Cardiolipin (tetraoctadecanoyl, n-C18:0) + Glycerol | periplasm | - | PP_3264 or PP_5364 | -
Cardiolipin synthase (periplasmic, n-C18:1) | 2 Phosphatidylglycerol (dioctadec-11-enoyl, n-C18:1) ⇌ Cardiolipin (tetraoctadec-11-enoyl, n-C18:1) + Glycerol | periplasm | - | PP_3264 or PP_5364 | -
Diacylglycerol kinase (n-C12:0) | 1,2-Diacyl-sn-glycerol (didodecanoyl, n-C12:0) + ATP C10H12N5O13P3 → ADP C10H12N5O10P2 + H+ + 1,2-didodecanoyl-sn-glycerol 3-phosphate | cytosol | - | PP_1636 or PP_2973 | -
Diacylglycerol kinase (n-C14:0) | 1,2-Diacyl-sn-glycerol (ditetradecanoyl, n-C14:0) + ATP C10H12N5O13P3 → ADP C10H12N5O10P2 + H+ + 1,2-ditetradecanoyl-sn-glycerol 3-phosphate | cytosol | - | PP_1636 or PP_2973 | -
Diacylglycerol kinase (n-C14:1) | 1,2-Diacyl-sn-glycerol (ditetradec-7-enoyl, n-C14:1) + ATP C10H12N5O13P3 → ADP C10H12N5O10P2 + H+ + 1,2-ditetradec-7-enoyl-sn-glycerol 3-phosphate | cytosol | - | PP_1636 or PP_2973 | -
Diacylglycerol kinase (n-C16:0) | 1,2-Diacyl-sn-glycerol (dihexadecanoyl, n-C16:0) + ATP C10H12N5O13P3 → ADP C10H12N5O10P2 + H+ + 1,2-dihexadecanoyl-sn-glycerol 3-phosphate | cytosol | 2.7.1.107 | PP_1636 or PP_2125 or PP_2973 | -
Diacylglycerol kinase (n-C16:1) | 1,2-Diacyl-sn-glycerol (dihexadec-9-enoyl, n-C16:1) + ATP C10H12N5O13P3 → ADP C10H12N5O10P2 + H+ + 1,2-dihexadec-9-enoyl-sn-glycerol 3-phosphate | cytosol | - | PP_1636 or PP_2973 | -
Diacylglycerol kinase (n-C18:0) | 1,2-Diacyl-sn-glycerol (dioctadecanoyl, n-C18:0) + ATP C10H12N5O13P3 → ADP C10H12N5O10P2 + H+ + 1,2-dioctadecanoyl-sn-glycerol 3-phosphate | cytosol | - | PP_1636 or PP_2973 | -
Diacylglycerol kinase (n-C18:1) | 1,2-Diacyl-sn-glycerol (dioctadec-11-enoyl, n-C18:1) + ATP C10H12N5O13P3 → ADP C10H12N5O10P2 + H+ + 1,2-dioctadec-11-enoyl-sn-glycerol 3-phosphate | cytosol | - | PP_1636 or PP_2973 | -

Genes: PP_1700, PP_0391, PP_2734, PP_5365, PP_1520, PP_0520, PP_4097, PP_4908, PP_3664, PP_4677, PP_5130, PP_0058, PP_1844, PP_3264, PP_5364, PP_1636, PP_2973, PP_2125, PP_1596